Generated by homology with MetaCyc database (JunGeng/Microbiota-D3): glycerol degradation to butanol
Organism: Bilophila wadsworthia ATCC 49260
6 reactions and 7 genes.

- D-glyceraldehyde 3-phosphate + NAD+ + phosphate <=> 3-phospho-D-glyceroyl-phosphate + NADH + H+ in the system. glyceraldehyde-3-phosphate dehydrogenase;NAD-dependent glyceraldehyde-3-phosphate dehydrogenase;NAD+-dependent glyceraldehyde-3-phosphate dehydrogenase;glyceraldehyde 3-phosphate dehydrogenase (EC 1.2.1.12), encoded by WP_009733258.1 or WP_029435861.1.
- ATP + 3-phospho-D-glycerate <=> ADP + 3-phospho-D-glyceroyl-phosphate in the system. phosphoglycerate kinase;3-phosphoglycerate kinase (EC 2.7.2.3), encoded by WP_005026260.1 or tpiA.
- 2-phospho-D-glycerate <=> 3-phospho-D-glycerate in the system. 2,3-bisphosphoglycerate-independent phosphoglycerate mutase;2,3-bisphosphoglycerate-dependent phosphoglycerate mutase;cofactor-independent phosphoglycerate mutase (EC 5.4.2.12), encoded by WP_029436956.1.
- 2-phospho-D-glycerate <=> phosphoenolpyruvate + H2O in the system. enolase;phosphoglycerate enolase;phosphopyruvate hydratase (EC 4.2.1.11), encoded by eno.
- ADP + phosphoenolpyruvate + H+ => ATP + pyruvate in the system. pyruvate kinase (EC 2.7.1.40), encoded by WP_029436310.1.
- D-glyceraldehyde 3-phosphate <=> glycerone phosphate in the system. triose phosphate isomerase;D-glyceraldehyde-3-phosphate aldose-ketose-isomerase;triosephosphate isomerase;triose-phosphate isomerase (EC 5.3.1.1), encoded by tpiA.